Nitrogen metabolism in an organism or community that the file does not name
Subsystem of lane122s000545_shovill (franciscozorrilla/soil_auxo), a genome-scale metabolic model of an organism or community that the file does not name. It holds 10 reactions and 4 genes.
The model file names no subsystems; reactions are grouped by the subsystem or pathway that their identifiers have in BiGG, VMH, KEGG or MetaCyc, so a group may be only a fragment of its pathway.

- Allantoin + H2O => Allantoate + H+ in the cytosol. Allantoinase (EC 3.5.2.5), encoded by contig00002_145.
- Anthranilate + NADH + O2 + 2 H+ => Catechol + CO2 + NAD+ + Ammonia in the cytosol. ANDO1, no gene assigned.
- N-Carbamoylputrescine + 2 H2O + H+ => Bicarbonate + Ammonium + Putrescine in the cytosol. N-carbamoylputrescine amidohydrolase, no gene assigned.
- ATP + Bicarbonate + Urea <=> ADP + Allophanate + H+ + Phosphate in the cytosol. Urea carboxylase (EC 6.3.4.6), encoded by contig00004_253.
- Allophanate + H2O + 3 H+ => 2 CO2 + 2 Ammonium in the cytosol. Allophanate hydrolase (EC 3.5.1.54), encoded by contig00004_253.
- Nitrate [periplasm] + Ubiquinol-8 [cytosol] => H2O [periplasm] + Nitrite [periplasm] + Ubiquinone-8 [cytosol]. Nitrate reductase (Ubiquinol-8), no gene assigned.
- NADH + 2 Nitric oxide + 2 O2 => H+ + NAD+ + 2 Nitrate in the cytosol. Nitric oxide dioxygenase (EC 1.14.12.17), encoded by contig00003_437.
- 2 Ferrocytochrome C [cytosol] + 4 H+ [cytosol] + Nitrate [cytosol] => 2 Ferricytochrome c [cytosol] + H2O [cytosol] + 2 H+ [periplasm] + Nitrite [cytosol]. Nitrate reductase (Cytochrome c) periplasmic, no gene assigned.
- NADPH + 2 Nitric oxide + 2 O2 => H+ + NADP+ + 2 Nitrate in the cytosol. Nitric oxide dioxygenase (EC 1.14.12.17), encoded by contig00003_437.
- H2O + 2 H+ + (-)-Ureidoglycolate => CO2 + Glyoxylate + 2 Ammonium in the cytosol. Ureidoglycolate hydrolase (EC 3.5.1.116, 3.5.3.19), encoded by contig00002_157.

Genes: contig00002_145, contig00004_253, contig00003_437, contig00002_157